# Biotin metabolism - Brucella canis SVA13
KEGG pathway bcas00780
Organism: Brucella canis SVA13 (Prokaryotes > Bacteria > Alphaproteobacteria > Brucella)
The steps and any description are KEGG's general ones. This genome's genes are matched to them by orthology.
Class: Metabolism > Metabolism of cofactors and vitamins

## Biotin biosynthesis, pimeloyl-ACP/CoA => biotin (module M00123, complete in this genome)
(1) Pimeloyl-[acyl-carrier protein] => 8-Amino-7-oxononanoate. Pimeloyl-[acyl-carrier protein] + L-Alanine <=> 8-Amino-7-oxononanoate + Acyl-carrier protein + CO2 (R10124, EC 2.3.1.47). Catalysed by 8-amino-7-oxononanoate synthase: DA85_12840.
(2) New starting compound: Pimeloyl-CoA => 8-Amino-7-oxononanoate. Pimeloyl-CoA + L-Alanine <=> 8-Amino-7-oxononanoate + CoA + CO2 (R03210, EC 2.3.1.47). Catalysed by 8-amino-7-oxononanoate synthase: DA85_12840.
(3) 8-Amino-7-oxononanoate => 7,8-Diaminononanoate. S-Adenosyl-L-methionine + 8-Amino-7-oxononanoate <=> S-Adenosyl-4-methylthio-2-oxobutanoate + 7,8-Diaminononanoate (R03231, EC 2.6.1.62). Catalysed by adenosylmethionine---8-amino-7-oxononanoate aminotransferase: DA85_12830.
(4) 7,8-Diaminononanoate => Dethiobiotin. ATP + 7,8-Diaminononanoate + CO2 <=> ADP + Orthophosphate + Dethiobiotin (R03182, EC 6.3.3.3). Catalysed by dethiobiotin synthetase: DA85_12835.
(5) Dethiobiotin => Biotin. Dethiobiotin + Sulfur donor + 2 S-Adenosyl-L-methionine + 2 e- + 2 H+ <=> Biotin + 2 L-Methionine + 2 5'-Deoxyadenosine (R01078, EC 2.8.1.6). Catalysed by biotin synthase: DA85_12845.

## Pimeloyl-ACP biosynthesis, BioC-BioH pathway, malonyl-ACP => pimeloyl-ACP (module M00572, partly present)
(1) Malonyl-[acyl-carrier protein] => Malonyl-[acp] methyl ester. Reaction R09543. No gene is listed for this step.
(2) Malonyl-[acp] methyl ester => 3-Ketoglutaryl-[acp] methyl ester. Malonyl-[acp] methyl ester + Malonyl-[acyl-carrier protein] <=> 3-Ketoglutaryl-[acp] methyl ester + CO2 + Acyl-carrier protein (R10115, EC 2.3.1.179, 2.3.1.41). Catalysed by 3-oxoacyl-[acyl-carrier-protein] synthase I: DA85_10440; 3-oxoacyl-[acyl-carrier-protein] synthase II: DA85_02195, DA85_04055, DA85_04060.
(3) 3-Ketoglutaryl-[acp] methyl ester => 3-Hydroxyglutaryl-[acp] methyl ester. 3-Ketoglutaryl-[acp] methyl ester + NADPH + H+ <=> 3-Hydroxyglutaryl-[acp] methyl ester + NADP+ (R10116, EC 1.1.1.100). Catalysed by 3-oxoacyl-[acyl-carrier protein] reductase: DA85_10675, DA85_02185, fabG (DA85_14180), fabG (DA85_15345), DA85_12375, DA85_09815.
(4) 3-Hydroxyglutaryl-[acp] methyl ester => Enoylglutaryl-[acp] methyl ester. 3-Hydroxyglutaryl-[acp] methyl ester <=> Enoylglutaryl-[acp] methyl ester + H2O (R10117, EC 4.2.1.59). Catalysed by 3-hydroxyacyl-[acyl-carrier-protein] dehydratase: DA85_05510.
(5) Enoylglutaryl-[acp] methyl ester => Glutaryl-[acp] methyl ester. Enoylglutaryl-[acp] methyl ester + NADPH + H+ <=> Glutaryl-[acp] methyl ester + NADP+ (R10118, EC 1.3.1.10). Catalysed by enoyl-[acyl-carrier protein] reductase I: DA85_02005, DA85_10435.
(6) Glutaryl-[acp] methyl ester => 3-Ketopimeloyl-[acp] methyl ester. Glutaryl-[acp] methyl ester + Malonyl-[acyl-carrier protein] <=> 3-Ketopimeloyl-[acp] methyl ester + CO2 + Acyl-carrier protein (R10119, EC 2.3.1.179, 2.3.1.41). Catalysed by 3-oxoacyl-[acyl-carrier-protein] synthase I: DA85_10440; 3-oxoacyl-[acyl-carrier-protein] synthase II: DA85_02195, DA85_04055, DA85_04060.
(7) 3-Ketopimeloyl-[acp] methyl ester => 3-Hydroxypimeloyl-[acp] methyl ester. 3-Ketopimeloyl-[acp] methyl ester + NADPH + H+ <=> 3-Hydroxypimeloyl-[acp] methyl ester + NADP+ (R10120, EC 1.1.1.100). Catalysed by 3-oxoacyl-[acyl-carrier protein] reductase: DA85_10675, DA85_02185, fabG, DA85_12375, DA85_09815.
(8) 3-Hydroxypimeloyl-[acp] methyl ester => Enoylpimeloyl-[acp] methyl ester. 3-Hydroxypimeloyl-[acp] methyl ester <=> Enoylpimeloyl-[acp] methyl ester + H2O (R10121, EC 4.2.1.59). Catalysed by 3-hydroxyacyl-[acyl-carrier-protein] dehydratase: DA85_05510.
(9) Enoylpimeloyl-[acp] methyl ester => Pimeloyl-[acyl-carrier protein] methyl ester. Enoylpimeloyl-[acp] methyl ester + NADPH + H+ <=> Pimeloyl-[acyl-carrier protein] methyl ester + NADP+ (R10122, EC 1.3.1.10). Catalysed by enoyl-[acyl-carrier protein] reductase I: DA85_02005, DA85_10435.
(10) Pimeloyl-[acyl-carrier protein] methyl ester => Pimeloyl-[acyl-carrier protein]. Reaction R09725. No gene is listed for this step.

## Further reactions
- 8-Amino-7-(carboxyamino)nonanoate => Dethiobiotin. 8-Amino-7-(carboxyamino)nonanoate + ATP <=> Dethiobiotin + ADP + Orthophosphate (R12934, EC 6.3.3.3). Catalysed by dethiobiotin synthetase: DA85_12835.
- Biotin => Biotinyl-5'-AMP. ATP + Biotin <=> Diphosphate + Biotinyl-5'-AMP (R01074, EC 6.3.4.15). Catalysed by BirA family transcriptional regulator, biotin operon repressor / biotin---[acetyl-CoA-carboxylase] ligase: DA85_03890.
- Biotinyl-5'-AMP => Holo-[carboxylase]. Biotinyl-5'-AMP + Apo-[carboxylase] <=> AMP + Holo-[carboxylase] (R05145, EC 6.3.4.15). Catalysed by BirA family transcriptional regulator, biotin operon repressor / biotin---[acetyl-CoA-carboxylase] ligase: DA85_03890.

## Modules complete in this genome
- Biotin biosynthesis, pimeloyl-ACP/CoA => biotin (M00123)
